KBase model GCF_000092565.1, a genome-scale metabolic model of Leptospira interrogans serovar Lai str. 56601: subsystems with one or two reactions
The model file names no subsystems; reactions are grouped by the subsystem or pathway that their identifiers have in BiGG, VMH, KEGG or MetaCyc, so a group may be only a fragment of its pathway.

Cysteine Metabolism
- H2O + ATP + GTP + Sulfate <=> Phosphate + PPi + GDP + H+ + APS in the cytosol. Sulfate adenyltransferase, encoded by LA_4219 and LA_4220.
- H2S2O3 + O-Acetyl-L-serine + trdrd => Acetate + H+ + Sulfite + L-Cysteine + trdox in the cytosol. O3-acetyl-L-serine:thiosulfate 2-amino-2-carboxyethyltransferase (reducing, L-cysteine-forming) (EC 2.5.1.47, 2.5.1.49), encoded by LA_2097 and LA_1719.

superpathway of (Kdo)2-lipid A biosynthesis
- D-Arabinose5-phosphate <=> D-Ribulose5-phosphate in the cytosol. D-arabinose-5-phosphate aldose-ketose-isomerase (EC 5.3.1.13), encoded by LA_0046.

(aminomethyl)phosphonate degradation
- H2O + PPi => 2 Phosphate + H+ in the cytosol. diphosphate phosphohydrolase (EC 3.6.1.1), encoded by LA_4040.

Transport, Vacuolar
- H2O [cytosol] => H2O [extracellular space]. H2Ot5, no gene assigned.
- L-Glutamate [extracellular space] + H+ [extracellular space] <=> L-Glutamate [cytosol] + H+ [cytosol]. GLUt2, encoded by LA_0066.

Inositol phosphate metabolism
- H2O + Inositol 1-phosphate => Phosphate + L-Inositol in the cytosol. 1D-myo-Inositol 1-phosphate phosphohydrolase (EC 3.1.3.25), encoded by LA_0229.
- H2O + Inositol 4-phosphate => Phosphate + L-Inositol in the cytosol. 1D-myo-Inositol 4-phosphate phosphohydrolase (EC 3.1.3.25), encoded by LA_0229.

Purine and Pyrimidine Biosynthesis
- S-Dihydroorotate + Menaquinone 8 => Orotate + Menaquinol 8 in the cytosol. dihydroorotic acid (menaquinone-8) (EC 1.3.3.1), encoded by LA_4290.

Methane metabolism
- H2O + D-fructose-1,6-bisphosphate => Phosphate + D-fructose-6-phosphate in the cytosol. D-Fructose-1,6-bisphosphate 1-phosphohydrolase (EC 3.1.3.11), encoded by LA_2226.
- D-fructose-1,6-bisphosphate <=> Glycerone-phosphate + Glyceraldehyde3-phosphate in the cytosol. D-fructose-1,6-bisphosphate D-glyceraldehyde-3-phosphate-lyase (glycerone-phosphate-forming) (EC 4.1.2.13), encoded by LA_1532.

Cyanoamino acid metabolism
- L-Glutamate + L-3-Cyanoalanine <=> H2O + gamma-Glutamyl-beta-cyanoalanine in the cytosol. (5-Glutamyl)-peptide:amino-acid 5-glutamyltransferase (EC 2.3.2.2), encoded by LA_2105.

glycerol degradation I
- Glycerol [cytosol] <=> Glycerol [extracellular space]. glycerol transport in/out via diffusion reversible, encoded by LA_3455.

Teichoic acid biosynthesis
- Isopentenyldiphosphate + all-trans-Hexaprenyl diphosphate => PPi + H+ + all-trans-Heptaprenyl diphosphate in the cytosol. trans-hexaprenyltranstransferase (EC 2.5.1.-, 2.5.1.30), encoded by LA_3216.

superpathway of phospholipid biosynthesis I (bacteria)
- Glycerol-3-phosphate + strcoa => CoA + 1-octadecanoyl-sn-glycerol 3-phosphate in the cytosol. acyl-CoA:sn-glycerol-3-phosphate 1-O-acyltransferase (EC 2.3.1.15), encoded by LA_4264 or (LA_1304 and LA_1264).

Carbon fixation in photosynthetic organisms
- Sedoheptulose 1,7-bisphosphate <=> Glycerone-phosphate + D-Erythrose4-phosphate in the cytosol. Sedoheptulose 1,7-bisphosphate D-glyceraldehyde-3-phosphate-lyase (EC 4.1.2.-, 4.1.2.13), encoded by LA_1532.
- D-fructose-6-phosphate + Glyceraldehyde3-phosphate <=> D-Xylulose5-phosphate + D-Erythrose4-phosphate in the cytosol. D-Fructose 6-phosphate:D-glyceraldehyde-3-phosphate glycolaldehyde transferase (EC 2.2.1.1), encoded by (LA_1586 and LA_2632) or (LA_3219 and LA_1585).

Peptidoglycan Metabolism
- ATP + NH3 + Undecaprenyl-diphospho-N-acetylmuramoyl-(N-acetylglucosamine)-L-alanyl-D-glutamyl-L-lysyl-D-alanyl-D-alanine => ADP + Phosphate + H+ + Undecaprenyl-diphospho-N-acetylmuramoyl-(N-acetylglucosamine)-L-alanyl-D-glutaminyl-L-lysyl-D-alanyl-D-alanine in the cytosol. Undecaprenyl-diphospho-N-acetylmuramoyl-(N-acetylglucosamine)- (EC 6.3.1.2), encoded by LA_1313.

Aminobenzoate degradation
- H2O + Benzamide => NH3 + Benzoate in the cytosol. Acylamide aminohydrolase (EC 3.5.1.4), encoded by LA_0224.
- H2O + 4-Nitrophenyl phosphate => Phosphate + PNP in the cytosol. 4-Nitrophenyl phosphate phosphohydrolase (EC 3.1.3.1, 3.1.3.2, 3.1.3.41), encoded by LA_4246.

Sulfur metabolism
- APS + trdrd => AMP + H+ + Sulfite + trdox in the cytosol. AMP,sulfite:thioredoxin-disulfide oxidoreductase(adenosine-5'-phosphosulfate-forming) (EC 1.8.4.10), encoded by LA_4221.
- 3-phosphoadenylylsulfate + trdrd => Adenosine 3-5-bisphosphate + H+ + Sulfite + trdox in the cytosol. adenosine 3',5'-bisphosphate,sulfite:oxidized-thioredoxin oxidoreductase (3'-phosphoadenosine-5'-phosphosulfate -forming) (EC 1.8.4.8), encoded by LA_4221.

Pentose and glucuronate interconversions
- UTP + Glucose-1-phosphate <=> PPi + UDP-glucose in the cytosol. UTP:alpha-D-glucose-1-phosphate uridylyltransferase (EC 2.7.7.9), encoded by LB_262.
- NADP + L-Lyxitol <=> NADPH + H+ + L-Arabinose in the cytosol. L-Arabitol:NADP+ 1-oxidoreductase (EC 1.1.1.21), encoded by LA_3172.

Naphthalene degradation
- Fumarate + 2-Methylnaphthalene => Naphthyl-2-methyl-succinic acid in the cytosol. rxn04712 (EC 4.1.99.-), encoded by LA_0226.

Lipoic acid metabolism
- ATP + Lipoate <=> PPi + Lipoyl-AMP in the cytosol. ATP:lipoate adenylyltransferase (EC 2.7.7.63), encoded by LA_1410.

superpathway of chorismate metabolism
- H2O + GTP => Formate + H+ + 7,8-Dihydroneopterin 3'-triphosphate in the cytosol. GTP 7,8-8,9-dihydrolase (EC 3.5.4.16), encoded by LA_4255.
- 1-4-Dihydroxy-2-naphthoate + Farnesylfarnesylgeraniol => CO2 + PPi + 2-Demethylmenaquinol 8 in the cytosol. 1,4-dihydroxy-2-naphthoate octaprenyltransferase (EC 2.5.1.74), no gene assigned.

choline-O-sulfate degradation
- H2O + Choline sulfate => Sulfate + H+ + Choline in the cytosol. Choline sulfate sulfohydrolase (EC 3.1.6.6), encoded by LA_0726.

Nitrogen metabolism
- H+ + H2CO3 <=> H2O + CO2 in the cytosol. carbonate hydro-lyase (carbon-dioxide-forming) (EC 4.2.1.1), encoded by LA_0579.

Citric Acid Cycle
- Fumarate + Menaquinol 8 <=> Succinate + Menaquinone 8 in the cytosol. fumarate reductase (EC 1.3.99.1), encoded by LA_1897 or (LA_1897 and LA_1896).
- Fumarate + 2-Demethylmenaquinol 8 <=> Succinate + 2-Demethylmenaquinone 8 in the cytosol. fumarate reductase (EC 1.3.99.1), encoded by LA_1897 or (LA_1897 and LA_1896).

Oxidoreduction of electron transfer metabolites
- NADH [cytosol] + 4.5 H+ [cytosol] + Ubiquinone-8 [cytosol] <=> NAD [cytosol] + 3.5 H+ [extracellular space] + Ubiquinol-8 [cytosol]. NADH dehydrogenase (ubiquinone-8 & 3.5 protons) (EC 1.6.5.3), encoded by LA_0885 and LA_0893 and LA_0890 and LA_0892 and LA_0160 and LA_0888 and LA_0895 and LA_0886 and LA_0891 and LA_0161 and LA_0894 and LA_0887 and LA_0884 and LA_0889.

rubber biosynthesis
- Isopentenyldiphosphate + Farnesyldiphosphate => PPi + H+ + trans,trans,cis-Geranylgeranyl diphosphate in the cytosol. Farnesyl diphosphate:Isopentenyl diphosphate farnesyl cistransferase (EC 2.5.1.-), encoded by LA_3294.

Lipid A-core biosynthesis (E. coli K-12)
- 3 H+ + kdo2-lipid a + ADP-L-glycero-D-manno-heptose => ADP + heptosyl-kdo2-lipidA in the cytosol. heptosyltransferase I (LPS core synthesis) (EC 2.4.-.-), no gene assigned.
- ADP-L-glycero-D-manno-heptose + heptosyl-kdo2-lipidA <=> ADP + heptosyl-heptosyl-kdo2-lipidA in the cytosol. heptosyltransferase II (LPS core synthesis) (EC 2.-.-.-), encoded by LA_2688.

ATP biosynthesis
- ADP [cytosol] + Phosphate [cytosol] + 4 H+ [extracellular space] <=> H2O [cytosol] + ATP [cytosol] + 3 H+ [cytosol]. F(1)-ATPase (EC 3.6.3.14, 7.1.2.2), encoded by LA_2778 and LA_2780 and LA_2779 and LA_2775 and LA_2776.

adenosylcobalamin biosynthesis II (aerobic)
- S-Adenosyl-L-methionine + UroporphyrinogenIII <=> S-Adenosyl-homocysteine + H+ + Precorrin 1 in the cytosol. S-adenosyl-L-methionine:uroporphyrinogen-III C-methyltransferase (EC 2.1.1.107), encoded by LA_4218.
- S-Adenosyl-L-methionine + Precorrin 1 <=> S-Adenosyl-homocysteine + Precorrin 2 in the cytosol. S-adenosyl-L-methionine:precorrin-1 C-methyltransferase (EC 2.1.1.107), encoded by LA_4218.

D-Alanine metabolism
- L-Alanine <=> D-Alanine in the cytosol. alanine racemase (EC 5.1.1.1), encoded by LB_317.
- ATP + 2 D-Alanine => ADP + Phosphate + H+ + Ala-Ala in the cytosol. D-AlanineD-Alanine ligase (ADP-forming) (EC 6.3.2.4), no gene assigned.

Butanoate metabolism
- ATP + CoA + Acetoacetate => PPi + AMP + H+ + Acetoacetyl-CoA in the cytosol. Acetoacetate:CoA ligase (AMP-forming) (EC 6.2.1.16), encoded by LA_1173 or (LA_0106 and LB_093 and LA_2177 and LA_2309).

aerobic respiration I (cytochrome c)
- NADH + H+ + Ubiquinone-8 => NAD + Ubiquinol-8 in the cytosol. dihydronicotinamide adenine dinucleotide-coenzyme Q reductase (EC 1.6.5.2, 1.6.5.3, 1.6.5.9), encoded by LB_036.
- Succinate + Ubiquinone-8 <=> Fumarate + Ubiquinol-8 in the cytosol. fumarate reductase complex (i.e. FRD, involved in anaerobic respiration, repressed in aerobic respiration) (EC 1.3.5.1, 1.3.99.1), encoded by LA_1897 or (LA_1897 and LA_1896).

ophiobolin F biosynthesis
- Isopentenyldiphosphate + Geranylgeranyl diphosphate => PPi + H+ + pendp in the cytosol. geranylgeranyl-diphosphate:isopentenyl-diphosphate transtransferase (EC 2.5.1.81), encoded by LA_3216.

enterobacterial common antigen biosynthesis
- UDP-N-acetylglucosamine + Undecaprenylphosphate <=> UMP + Undecaprenyl diphospho N-acetyl-glucosamine in the cytosol. UDP-N-acetyl-D-glucosamine:undecaprenyl-phosphate N-acetyl-D-glucosamine phosphotransferase (EC 2.7.8.33), encoded by LA_3307.

Quinone Biosynthesis
- Isopentenyldiphosphate + pendp => PPi + H+ + all-trans-Hexaprenyl diphosphate in the cytosol. PPTT (EC 2.5.1.-, 2.5.1.33), encoded by LA_3216.

long-chain fatty acid activation
- ATP + CoA + ocdca => PPi + AMP + H+ + strcoa in the cytosol. acyl-coenzyme A ligase (EC 6.2.1.3), encoded by LA_0106 and LB_093 and LA_2177 and LA_2309.
- ATP + CoA + Myristic acid => PPi + AMP + H+ + Myristoyl-CoA in the cytosol. acyl-coenzyme A ligase (EC 6.2.1.3), encoded by LA_0106 and LB_093 and LA_2177 and LA_2309.

Methionine and cysteine metabolism
- Succinate + H+ + Cystathionine <=> L-Cysteine + O-Succinyl-L-homoserine in the cytosol. O-Succinyl-L-homoserine succinate-lyase (adding cysteine) (EC 2.5.1.48), encoded by LA_0113.

Synthesis and degradation of ketone bodies
- HMG-CoA <=> Acetyl-CoA + Acetoacetate in the cytosol. (S)-3-hydroxy-3-methylglutaryl-CoA acetoacetate-lyase (acetyl-CoA-forming) (EC 4.1.3.4), encoded by LA_0845.

Valine, leucine, and isoleucine metabolism
- NAD + 3-Hydroxyisobutyrate <=> NADH + H+ + 3-Oxo-2-methylpropanoate in the cytosol. 3-Hydroxy-2-methylpropanoate:NAD+ oxidoreductase (EC 1.1.1.31), encoded by LA_2054 or LA_4138.
- NAD + 2-Isopropylmalate => NADH + CO2 + 4MOP in the cytosol. 3-isopropylmalate dehydrogenase, no gene assigned.

Carbon fixation pathways in prokaryotes
- Fumarate + FADH2 => FAD + Succinate + H+ in the cytosol. Succinate:(acceptor) oxidoreductase (EC 1.3.99.1), encoded by LA_1897 and LA_1896.

superpathway of cytosolic glycolysis (plants), pyruvate dehydrogenase and TCA cycle
- NAD + CoA + 2-Oxoglutarate <=> NADH + CO2 + Succinyl-CoA in the cytosol. 2-Oxoglutarate dehydrogenase complex (EC 1.2.1.M9, 1.2.4.2, 1.8.1.4), encoded by LA_1224 or LA_1223 or LA_1222.

Channel-type facilitator
- H+ [extracellular space] + K+ [cytosol] <=> H+ [cytosol] + K+ [extracellular space]. potassium transport out via proton antiport (EC 2.A.37.-.-), encoded by LA_0314 or LA_3972.

Styrene degradation
- H2O + Acrylamide => NH3 + Acrylate in the cytosol. AMID5 (EC 3.5.1.4), encoded by LA_0224.

Biosynthesis of siderophore group nonribosomal peptides
- Isochorismate => Pyruvate + SALC in the cytosol. isochorismate pyruvate-lyase (salicylate-forming) (EC 4.2.99.21), encoded by LA_0226.

Nucleotide Metabolism
- AMP + Triphosphate <=> ADP + PPi in the cytosol. adenylate kinase (Inorganic triphosphate), encoded by LA_0760.

superpathway of histidine, purine, and pyrimidine biosynthesis
- S-Dihydroorotate + Ubiquinone-8 => Orotate + Ubiquinol-8 in the cytosol. (S)-dihydroorotate:quinone oxidoreductase (EC 1.3.3.1, 1.3.5.2), encoded by LA_4290.

Tryptophan metabolism
- H2O + Indole-3-acetamide => NH3 + Indoleacetate in the cytosol. Indole-3-acetamide amidohydrolase (EC 3.5.1.4), encoded by LA_0224.

superpathway of purine nucleotides de novo biosynthesis II
- ATP + Formate + GAR => ADP + Phosphate + H+ + N-Formyl-GAR in the cytosol. glycinamide ribonucleotide transformylase (EC 2.1.2.-), encoded by LA_4266.

Fatty acid activation
- ATP + CoA + octadecenoate => PPi + AMP + Octadecenoyl-CoA in the cytosol. fatty-acid--CoA ligase (octadecenoate), encoded by LA_0106 and LA_2309 and LA_2177 and LB_093.

Fatty Acid Metabolism
- 7 H2O + ATP + 7 NAD + 8 CoA + 6 FAD + hexadecenoate => 7 NADH + PPi + AMP + 8 Acetyl-CoA + 2 H+ + 6 FADH2 in the cytosol. Fatty acid oxidation (n-C16:1), no gene assigned.

Transport, extracellular
- Ca2+ [extracellular space] + H+ [cytosol] => Ca2+ [cytosol] + H+ [extracellular space]. calcium transport in/out via proton antiporter (EC 2.A.19.-.-), no gene assigned.

Lipids
- 12 NADPH + Acetyl-CoA + 17 H+ + 6 Malonyl-CoA => 5 H2O + 12 NADP + 7 CoA + 6 CO2 + Myristic acid in the cytosol. b-ketoacyl synthetase (n-C14:0), no gene assigned.

L-lysine biosynthesis I
- Pyruvate + L-Aspartate4-semialdehyde => 2 H2O + H+ + Dihydrodipicolinate in the cytosol. L-Aspartate-4-semialdehyde hydro-lyase (adding pyruvate and cyclizing) (EC 4.2.1.52), no gene assigned.